A KEGG organism pathway
Organism: Desulfuromonas sp. AOP6 (Prokaryotes > Bacteria > Thermodesulfobacteriota > Desulfuromonas)
Genes are placed on KEGG's reference pathway by orthology. The organism may not use every step.

Genes:
mutS (AOP6_1247): DNA mismatch repair protein MutS [K03555]
mutL (AOP6_1835): DNA mismatch repair protein MutL [K03572]
pcrA (AOP6_2526): DNA helicase [K03657; EC 5.6.2.4]
xseA (AOP6_1164): exodeoxyribonuclease 7 large subunit [K03601; EC 3.1.11.6]
xseB (AOP6_1163): exodeoxyribonuclease 7 small subunit [K03602; EC 3.1.11.6]
recJ (AOP6_1398): single-stranded-DNA-specific exonuclease [K07462; EC 3.1.-.-]
AOP6_1415: hypothetical protein [K07462; EC 3.1.-.-]
AOP6_0591: hypothetical protein [K03111]
dnaE (AOP6_1932): DNA-directed DNA polymerase [K02337; EC 2.7.7.7]
dnaN (AOP6_0002): DNA polymerase III subunit beta [K02338; EC 2.7.7.7]
dnaX (AOP6_2688): DNA polymerase III subunit gamma/tau [K02343; EC 2.7.7.7]
holA (AOP6_1794): DNA polymerase III subunit delta [K02340; EC 2.7.7.7]
holB (AOP6_1816): DNA polymerase III subunit delta' [K02341; EC 2.7.7.7]
AOP6_1230: DNA polymerase III subunit epsilon [K02342; EC 2.7.7.7]
ligA (AOP6_2324): DNA ligase [K01972; EC 6.5.1.2]

Name of this pathway: Mismatch repair - Desulfuromonas sp. AOP6
KEGG pathway dep03430
Class: Genetic Information Processing > Replication and repair

DNA mismatch repair (MMR) is a highly conserved biological pathway that plays a key role in maintaining genomic stability. MMR corrects DNA mismatches generated during DNA replication, thereby preventing mutations from becoming permanent in dividing cells. MMR also suppresses homologous recombination and was recently shown to play a role in DNA damage signaling. Defects in MMR are associated with genome-wide instability, predisposition to certain types of cancer including HNPCC, resistance to certain chemotherapeutic agents, and abnormalities in meiosis and sterility in mammalian systems. The Escherichia coli MMR pathway has been extensively studied and is well characterized. In E. coli, the mismatch-activated MutS-MutL-ATP complex licenses MutH to incise the nearest unmethylated GATC sequence. UvrD and an exonuclease generate a gap. This gap is filled by pol III and DNA ligase. The GATC sites are then methylated by Dam. Several human MMR proteins have been identified based on their homology to E. coli MMR proteins. These include human homologs of MutS and MutL. Although E. coli MutS and MutL proteins are homodimers, human MutS and MutL homologs are heterodimers. The role of hemimethylated dGATC sites as a signal for strand discrimination is not conserved from E. coli to human. Human MMR is presumed to be nick-directed in vivo, and is thought to discriminate daughter and template strands using a strand-specific nick.
